Pathway: Glycosphingolipid biosynthesis - ganglio series - Cryptococcus deneoformans B-3501A
KEGG pathway cnb00604
Organism: Cryptococcus deneoformans B-3501A (Eukaryotes > Fungi > Basidiomycetes > Tremellomycetes)
Projected from a reference pathway through KEGG orthologs, so not all of it need apply to this organism.
Class: Metabolism > Glycan biosynthesis and metabolism

Reactions:
- GM2 => GM3. GM2 + H2O <=> GM3 + N-Acetyl-D-galactosamine (R06004, EC 3.2.1.52). Catalysed by hexosaminidase: CNBF1200.

Other genes on the map:
- CNBL0180: hypothetical protein [K03372; EC 2.3.1.-]
